Lactobacillus sharpeae JCM 1186 = DSM 20505 (Tjmoutinho/Lactobacillus): Glycine, serine and threonine metabolism
Organism: Lacticaseibacillus sharpeae JCM 1186 = DSM 20505
14 reactions and 20 genes.
The model file names no subsystems; reactions are grouped by the subsystem or pathway that their identifiers have in BiGG, VMH, KEGG or MetaCyc, so a group may be only a fragment of its pathway.

1. ATP:L-aspartate 4-phosphotransferase (rxn00337_c), EC 2.7.2.4
   ATP + L-Aspartate <=> ADP + 4-Phospho-L-aspartate  (cytosol)
   Genes: 1291052_._4_._peg_._1939

2. L-Aspartate-4-semialdehyde:NADP+ oxidoreductase (phosphorylating) (rxn01643_c), EC 1.2.1.11
   NADPH + H+ + 4-Phospho-L-aspartate => NADP + Phosphate + L-Aspartate4-semialdehyde  (cytosol)
   Genes: 1291052_._4_._peg_._1949 or 1291052_._4_._peg_._1949

3. L-Homoserine:NAD+ oxidoreductase (rxn01301_c), EC 1.1.1.3
   NAD + L-Homoserine <=> NADH + H+ + L-Aspartate4-semialdehyde  (cytosol)
   Genes: (1291052_._4_._peg_._1932 or 1291052_._4_._peg_._1933) or (1291052_._4_._peg_._1932 or 1291052_._4_._peg_._1933)

4. L-Homoserine:NADP+ oxidoreductase (rxn01302_c), EC 1.1.1.3
   NADP + L-Homoserine <=> NADPH + H+ + L-Aspartate4-semialdehyde  (cytosol)
   Genes: (1291052_._4_._peg_._1932 or 1291052_._4_._peg_._1933) or (1291052_._4_._peg_._1932 or 1291052_._4_._peg_._1933)

5. ATP:(R)-glycerate 3-phosphotransferase (rxn01102_c), EC 2.7.1.31
   ATP + Glycerate <=> ADP + H+ + 3-Phosphoglycerate  (cytosol)
   Genes: 1291052_._4_._peg_._1967 or 1291052_._4_._peg_._2874

6. 3-Phospho-D-glycerate:NAD+ 2-oxidoreductase (rxn01101_c), EC 1.1.1.95
   NAD + 3-Phosphoglycerate <=> NADH + H+ + 3-Phosphonooxypyruvate  (cytosol)
   Genes: 1291052_._4_._peg_._780 or 1291052_._4_._peg_._909 or 1291052_._4_._peg_._933

7. 3-Phosphoserine:2-oxoglutarate aminotransferase (rxn02914_c), EC 2.6.1.52
   2-Oxoglutarate + phosphoserine <=> L-Glutamate + 3-Phosphonooxypyruvate  (cytosol)
   Genes: 1291052_._4_._peg_._932

8. rxn12191 (rxn12191_c), EC 1.1.1.-, 1.1.1.1
   NADP + Choline <=> NADPH + H+ + Betaine aldehyde  (cytosol)
   Genes: 1291052_._4_._peg_._1622 or 1291052_._4_._peg_._1623 or 1291052_._4_._peg_._79

9. choline dehydrogenase (rxn10770_c), EC 1.1.1.1
   NAD + Choline <=> NADH + H+ + Betaine aldehyde  (cytosol)
   Genes: 1291052_._4_._peg_._1622 or 1291052_._4_._peg_._1623 or 1291052_._4_._peg_._79

10. D-serine ammonia-lyase (rxn00166_c), EC 4.3.1.18
   D-Serine => NH3 + Pyruvate  (cytosol)
   Genes: 1291052_._4_._peg_._1898

11. S-Adenosyl-L-methionine:glycine N-methyltransferase (rxn00270_c), EC 2.1.1.156, 2.1.1.162, 2.1.1.20
   S-Adenosyl-homocysteine + H+ + Sarcosine => S-Adenosyl-L-methionine + Glycine  (cytosol)

12. 5,10-Methylenetetrahydrofolate:glycine hydroxymethyltransferase (rxn00692_c), EC 2.1.2.1
   H2O + Glycine + 5-10-Methylenetetrahydrofolate <=> L-Serine + Tetrahydrofolate  (cytosol)
   Genes: 1291052_._4_._peg_._136

13. L-serine hydro-lyase [adding 1-C-(indol-3-yl)glycerol 3-phosphate; L-tryptophan and glyceraldehyde-3-phosphate-forming] (rxn01964_c), EC 4.2.1.20
   L-Serine + Indoleglycerol phosphate => H2O + L-Tryptophan + Glyceraldehyde3-phosphate  (cytosol)
   Genes: (1291052_._4_._peg_._2641 or 1291052_._4_._peg_._2642 or 1291052_._4_._peg_._2643) and 1291052_._4_._peg_._2638

14. S-aminomethyldihydrolipoylprotein:(6S)-tetrahydrofolate aminomethyltransferase (ammonia-forming) (rxn06600_c), EC 2.1.2.10
   Tetrahydrofolate + S-Aminomethyldihydrolipoylprotein => NH3 + 5-10-Methylenetetrahydrofolate + Dihydrolipolprotein  (cytosol)
   Genes: 1291052_._4_._peg_._812

Genes: 1291052_._4_._peg_._1939, 1291052_._4_._peg_._1967, 1291052_._4_._peg_._2874, 1291052_._4_._peg_._136, 1291052_._4_._peg_._1932, 1291052_._4_._peg_._1933, 1291052_._4_._peg_._1949, 1291052_._4_._peg_._1622, 1291052_._4_._peg_._1623, 1291052_._4_._peg_._79, 1291052_._4_._peg_._780, 1291052_._4_._peg_._909, 1291052_._4_._peg_._933, 1291052_._4_._peg_._812, 1291052_._4_._peg_._1898, 1291052_._4_._peg_._2641, 1291052_._4_._peg_._2642, 1291052_._4_._peg_._2643, 1291052_._4_._peg_._2638, 1291052_._4_._peg_._932